# 1-Acyl-sn-glycero-3-phosphoglycerol (N-C14:0) metabolism (SMP0678895)

Organism: Bacteroides cellulosilyticus
Category: Metabolite Pathway / Metabolic
Propagated by homology from SMP0653495

## Summary
The metabolism of 1-Acyl-sn-glycero-3-phosphoethanolamine compounds represents a tightly coordinated sequence of biosynthetic and degradative processes that connect lipid metabolism with central carbon pathways such as glycolysis. The pathway typically begins with the formation of glycerol 3-phosphate, generated through the NADPH-dependent reduction of dihydroxyacetone phosphate (DHAP) by glycerol-3-phosphate dehydrogenase, linking the lipid pathway to glycolytic intermediates. This glycerol 3-phosphate then serves as a foundational scaffold for phospholipid biosynthesis. In the first acylation step, glycerol-3-phosphate acyltransferase transfers an acyl group from a corresponding acyl-CoA (such as lauroyl-, myristoyl-, or palmitoyl-CoA) to the sn-1 position, producing a lysophosphatidic acid (LysoPA) species. A second acyl chain, typically unsaturated, is added at the sn-2 position by 1-acylglycerol-3-phosphate O-acyltransferase, forming a fully acylated phosphatidic acid (PA). This PA is then activated by CDP-diglyceride synthetase using cytidine triphosphate (CTP) to yield CDP-diacylglycerol (CDP-DG), a key intermediate in the biosynthesis of phospholipids. Through the action of phosphatidylserine synthase, L-serine is incorporated to form phosphatidylserine (PS), which is subsequently decarboxylated by phosphatidylserine decarboxylase to produce phosphatidylethanolamine (PE). This PE can then undergo N-acylation of its ethanolamine headgroup, catalyzed by phospholipase A1, which transfers an additional acyl group (often saturated) from an acyl-CoA to form 1-Acyl-sn-glycero-3-phosphoethanolamine (N-acyl-PE). At this point, the N-acyl-PE molecule may function as a membrane-associated signaling or structural lipid. However, it can also be routed back into central metabolism. Glycerophosphoryl diester phosphodiesterase hydrolyzes the compound to yield 1-acyl-sn-glycerol 3-phosphate, ethanolamine, and a proton. The liberated ethanolamine is further catabolized by ethanolamine ammonia-lyase, which converts it into acetaldehyde and ammonia. Acetaldehyde is then oxidized by acetaldehyde dehydrogenase in the presence of NAD⁺ and Coenzyme A to form acetyl-CoA, a core metabolic intermediate that feeds directly into the TCA cycle or glycolysis via the acetyl-CoA.